# Cardiolipin Biosynthesis CL(i-14:0/a-13:0/i-22:0/i-17:0) (SMP0061130, PW062081)

Organism: Homo sapiens
Category: Disease

## Reactions
1. NADH + Dihydroxyacetone phosphate + Hydrogen Ion => NAD + Glycerol 3-phosphate; enzyme: Glycerol-3-phosphate dehydrogenase [NAD(+)], cytoplasmic (GPD1)
2. Isotetradecanoyl-CoA + Glycerol 3-phosphate => Coenzyme A + LPA(i-14:0/0:0); enzyme: Glycerol-3-phosphate acyltransferase 1, mitochondrial (GPAM)
3. LPA(i-14:0/0:0) + Anteisotridecanoyl-CoA => Coenzyme A + PA(i-14:0/a-13:0); enzyme: 1-acyl-sn-glycerol-3-phosphate acyltransferase epsilon (AGPAT5)
4. Cytidine triphosphate + PA(i-14:0/a-13:0) => CDP-DG(i-14:0/a-13:0) + Pyrophosphate; enzyme: Phosphatidate cytidylyltransferase 2 (CDS2); EC 2.7.7.41
5. CDP-DG(i-14:0/a-13:0) + Glycerol 3-phosphate => Cytidine monophosphate + PGP(i-14:0/a-13:0); enzyme: CDP-diacylglycerol--glycerol-3-phosphate 3-phosphatidyltransferase, mitochondrial (PGS1); EC 2.7.8.5
6. Water + PGP(i-14:0/a-13:0) => PG(i-14:0/a-13:0) + Phosphate; enzyme: Phosphatidylglycerophosphatase and protein-tyrosine phosphatase 1 (PTPMT1)
7. CDP-DG(i-22:0/i-17:0) + PG(i-14:0/a-13:0) => CL(i-14:0/a-13:0/i-22:0/i-17:0) + Cytidine monophosphate; enzyme: Cardiolipin synthase (CRLS1)

## Linked pathways
Glycolysis via Dihydroxyacetone phosphate

## Proteins
Phosphatidate cytidylyltransferase 2 (CDS2, O95674); Cardiolipin synthase (CRLS1, Q9UJA2); CDP-diacylglycerol--glycerol-3-phosphate 3-phosphatidyltransferase, mitochondrial (PGS1, Q32NB8); Glycerol-3-phosphate acyltransferase 1, mitochondrial (GPAM, Q9HCL2); Glycerol-3-phosphate dehydrogenase [NAD(+)], cytoplasmic (GPD1, P21695); Phosphatidylglycerophosphatase and protein-tyrosine phosphatase 1 (PTPMT1, Q8WUK0); 1-acyl-sn-glycerol-3-phosphate acyltransferase epsilon (AGPAT5, Q9NUQ2)

## Metabolites
Anteisotridecanoyl-CoA; CDP-DG(i-14:0/a-13:0); CDP-DG(i-22:0/i-17:0); CL(i-14:0/a-13:0/i-22:0/i-17:0); Coenzyme A; Cytidine monophosphate; Cytidine triphosphate; Dihydroxyacetone phosphate; Glycerol 3-phosphate; Hydrogen Ion; Isotetradecanoyl-CoA; LPA(i-14:0/0:0); NAD; NADH; PA(i-14:0/a-13:0); PG(i-14:0/a-13:0); PGP(i-14:0/a-13:0); Phosphate; Pyrophosphate; Water

## Summary
Cardiolipin (CL) is an important component of the inner mitochondrial membrane where it constitutes about 20% of the total lipid composition. It is essential for the optimal function of numerous enzymes that are involved in mitochondrial energy metabolism. (Wikipedia) Cardiolipin biosynthesis occurs mainly in the mitochondria, but there also exists an alternative synthesis route for CDP-diacylglycerol that takes place in the endoplasmic reticulum. This second route may supplement this pathway. All membrane-localized enzymes are coloured dark green in the image. First, dihydroxyacetone phosphate (or glycerone phosphate) from glycolysis is used by the cytosolic enzyme glycerol-3-phosphate dehydrogenase [NAD(+)] to synthesize sn-glycerol 3-phosphate. Second, the mitochondrial outer membrane enzyme glycerol-3-phosphate acyltransferase esterifies an acyl-group to the sn-1 position of sn-glycerol 3-phosphate to form 1-acyl-sn-glycerol 3-phosphate (lysophosphatidic acid or LPA). Third, the enzyme 1-acyl-sn-glycerol-3-phosphate acyltransferase converts LPA into phosphatidic acid (PA or 1,2-diacyl-sn-glycerol 3-phosphate) by esterifying an acyl-group to the sn-2 position of the glycerol backbone. PA is then transferred to the inner mitochondrial membrane to continue cardiolipin synthesis. Fourth, magnesium-dependent phosphatidate cytidylyltransferase catalyzes the conversion of PA into CDP-diacylglycerol. Fifth, CDP-diacylglycerol--glycerol-3-phosphate 3-phosphatidyltransferase synthesizes phosphatidylglycerophosphate (PGP). Sixth, phosphatidylglycerophosphatase and protein-tyrosine phosphatase dephosphorylates PGP to form phosphatidylglycerol (PG). Last, cardiolipin synthase catalyzes the synthesis of cardiolipin by transferring a phosphatidyl group from a second CDP-diacylglycerol to PG. It requires a divalent metal cation cofactor. Newly synthesized cardiolipins undergo remodeling, a process carried out by the enzyme tafazzin. A mutated tafazzin gene disrupts this post-synthetic remodeling and causes Barth syndrome (BTHS), an X-linked human disease (PMID: 16973164). BTHS patients seem to lack acyl specificity and consequently, many potential cardiolipin species can exist (PMID: 16226238).

## References
PMID 16678169, PMID 21173190, PMID 22409430, PMID 18238778, PMID 16460752, PMID 24549054, PMID 7772607, PMID 14702039, PMID 17974005